Pathway: D-Amino acid metabolism - Glaesserella parasuis SH03
KEGG pathway hpas00470
Organism: Glaesserella parasuis SH03 (Prokaryotes > Bacteria > other Gammaproteobacteria > Glaesserella)
The steps and any description are KEGG's general ones. This genome's genes are matched to them by orthology.
Class: Metabolism > Metabolism of other amino acids

Reactions
  L-Alanine <=> D-Alanine (R00401, EC 5.1.1.1). Catalysed by alanine racemase: alr (JL26_09735).
  D-Alanine => D-Alanyl-D-alanine. ATP + 2 D-Alanine <=> ADP + Orthophosphate + D-Alanyl-D-alanine (R01150, EC 6.3.2.4). Catalysed by D-alanine-D-alanine ligase: JL26_05455.
  D-Glutamate => UDP-N-acetylmuramoyl-L-alanyl-D-glutamate. ATP + UDP-N-acetylmuramoyl-L-alanine + D-Glutamate <=> ADP + Orthophosphate + UDP-N-acetylmuramoyl-L-alanyl-D-glutamate (R02783, EC 6.3.2.9). Catalysed by UDP-N-acetylmuramoylalanine--D-glutamate ligase: murD (JL26_05475).
  L-Glutamate <=> D-Glutamate (R00260, EC 5.1.1.3). Catalysed by glutamate racemase: JL26_07810.
  LL-2,6-Diaminoheptanedioate <=> meso-2,6-Diaminoheptanedioate (R02735, EC 5.1.1.7). Catalysed by diaminopimelate epimerase: dapF (JL26_07570).
  meso-2,6-Diaminoheptanedioate => L-Lysine. meso-2,6-Diaminoheptanedioate <=> L-Lysine + CO2 (R00451, EC 4.1.1.20). Catalysed by diaminopimelate decarboxylase: JL26_09460.
